Alanine, aspartate and glutamate metabolism in an organism or community that the file does not name
Subsystem of 1496.3128.PATRIC.KEGGprot.bhi (csbl/cdifficile_diet_interactions), a genome-scale metabolic model of an organism or community that the file does not name. It holds 20 reactions and 38 genes.
The model file names no subsystems; reactions are grouped by the subsystem or pathway that their identifiers have in BiGG, VMH, KEGG or MetaCyc, so a group may be only a fragment of its pathway.
Identifiers like cdc:CD196_0444 are KEGG genes, often of other species, which seem to stand in for this genome's matching genes.

reaction | equation | compartment | EC | gene rule | PMID
rxn24177_c: 2-Oxosuccinamate amidohydrolase | 2-Oxosuccinamate + H2O <-> NH3 + Oxaloacetate | cytosol | 3.5.1.-, 3.5.1.3 | cdc:CD196_0444 or cdc:CD196_2579 | -
rxn31885_c: 2-Oxoglutaramate amidohydrolase | 2-Oxoglutaramate + H2O <-> NH3 + 2-Oxoglutarate | cytosol | 3.5.1.-, 3.5.1.111, 3.5.1.3 | cdc:CD196_0444 or cdc:CD196_2579 | -
rxn27887_c: Glutamate Dehydrogenase 2 | NADP + L-Glutamate + H2O <-> NADPH + NH3 + 2-Oxoglutarate + H+ | cytosol | 1.4.1.3, 1.4.1.4 | mbj:KQ51_01037 or fva:FV113G1_09890 or cdc:CD196_1409 or rev:HUE57_11660 or phx:KGNDJEFE_01414 | -
rxn27889_c: GOGAT | NADP + 2 L-Glutamate <-> NADPH + 2-Oxoglutarate + L-Glutamine + H+ | cytosol | 1.4.1.13 | fva:FV113G1_09890 or cdc:CD196_1409 or rev:HUE57_11660 or phx:KGNDJEFE_01414 | -
rxn27867_c: Gaba Transaminase | GABA + 2-Oxoglutarate <-> L-Glutamate + 4-Oxobutanoate | cytosol | 2.6.1.19 | cdf:CD630_21580 | -
rxn19836_c: Glutamate-Ammonia Ligase | ATP + NH3 + L-Glutamate -> ADP + Phosphate + L-Glutamine + H+ | cytosol | 6.3.1.2 | cdf:CD630_13430 | -
rxn30680_c: GLUN | H2O + L-Glutamine -> NH3 + L-Glutamate | cytosol | 3.5.1.2, 3.5.1.38, 6.3.5.4 | haxi:HAALTHF_04080n or cdc:CD196_3382 or ctc:CTC_01706 or cdf:CD630_35890 or cdc:CD196_3383 or hht:F506_08165 or cdf:CD630_05580 or cdf:CD630_35880 | -
rxn32371_c: Glucosamine--Fructose-6-Phosphate Aminotransferase (Isomerizing) | L-Glutamine + D-fructose-6-phosphate <-> L-Glutamate + D-Glucosamine phosphate | cytosol | 2.6.1.16 | cdc:CD196_0132 or tsi:TSIB_0417 or lsp:Bsph_1258 | -
rxn19827_c: L-Glutamate:NAD+ oxidoreductase (deaminating) | H2O + NAD + L-Glutamate <-> NADH + NH3 + 2-Oxoglutarate + H+ | cytosol | 1.4.1.2, 1.4.1.3, 1.4.1.4 | cdf:CD630_01790 | -
rxn38046_c: AS | H2O + ATP + L-Aspartate + L-Glutamine -> PPi + AMP + L-Glutamate + 2 H+ + L-Asparagine | cytosol | 6.3.5.4 | cdc:CD196_0376 or cdc:CD196_1555 | -
rxn30618_c: ASNN | H2O + L-Asparagine -> NH3 + L-Aspartate | cytosol | 3.5.1.1, 3.5.1.38 | lec:LGMK_02530 or oan:Oant_0630 or hht:F506_08165 or cdc:CD196_2361 | -
rxn00347_c: L-Aspartate ammonia-lyase | L-Aspartate <-> Fumarate + NH3 | cytosol | 3.5.1.38, 4.3.1.1 | slr:L21SP2_1966 or caby:Cabys_2095 | -
rxn27716_c: 2-(Nomega-L-arginino)succinate arginine-lyase (fumarate-forming) | L-Argininosuccinate <-> L-Arginine + Fumarate | cytosol | 4.3.2.1 | cdf:CD630_25000 | -
rxn00340_c: L-Aspartate:ammonia ligase (AMP-forming) | ATP + NH3 + L-Aspartate -> L-Asparagine + PPi + AMP + 2 H+ | cytosol | 6.3.1.1, 6.3.5.4 | cdf:CD630_26950 | -
rxn27717_c: ARGSS | ATP + L-Aspartate + Citrulline -> L-Argininosuccinate + PPi + AMP + 2 H+ | cytosol | 6.3.4.5 | cdf:CD630_17850 | -
rxn00348_c: Aspartate Racemase | L-Aspartate <-> D-Aspartate | cytosol | 5.1.1.13 | cdc:CD196_1898 or cdc:CD196_2111 | -
rxn00279_c: L-Aspartate 4-Carboxy-Lyase (L-Alanine-Forming) | L-Aspartate + H+ -> CO2 + L-Alanine | cytosol | 4.1.1.12 | cdc:CD196_2360 | -
rxn00278_c: L-Alanine:NAD+ oxidoreductase (deaminating) | H2O + NAD + L-Alanine <-> NADH + NH3 + Pyruvate + H+ | cytosol | 1.4.1.1 | meq:MSWHS_0874 | -
rxn32557_c: Alanine--Glyoxylate Aminotransferase | L-Alanine + Glyoxalate <-> Pyruvate + Glycine | cytosol | 2.6.1.44 | pcl:Pcal_1612 or cex:CSE_12940 | -
rxn32053_c: L-ASPARTATE-OXIDASE-RXN | H2O + O2 + L-Aspartate -> NH3 + H2O2 + Oxaloacetate | cytosol | 1.4.3.16, 1.4.3.2 | cdf:CD630_23710 | -